Microbial metabolism in diverse environments - Halomonas sp. H5
KEGG pathway hphz01120
Organism: Halomonas sp. H5 (Prokaryotes > Bacteria > other Gammaproteobacteria > Halomonas)
The steps and any description are KEGG's general ones. This genome's genes are matched to them by orthology.
Only part of this genome's gene assignments is listed here.
Class: Pathway map

[Entner-Doudoroff pathway, glucose-6P => glyceraldehyde-3P + pyruvate (module M00008, partly present)]
1) beta-D-Glucose 6-phosphate <=> D-Glucono-1,5-lactone 6-phosphate. beta-D-Glucose 6-phosphate + NADP+ <=> D-Glucono-1,5-lactone 6-phosphate + NADPH + H+ (R02736, EC 1.1.1.363, 1.1.1.49). Catalysed by glucose-6-phosphate 1-dehydrogenase: zwf (ACQ1W9_15070).
2) D-Glucono-1,5-lactone 6-phosphate <=> 6-Phospho-D-gluconate. Reaction R02035.
3) 6-Phospho-D-gluconate <=> 2-Dehydro-3-deoxy-6-phospho-D-gluconate. 6-Phospho-D-gluconate <=> 2-Dehydro-3-deoxy-6-phospho-D-gluconate + H2O (R02036, EC 4.2.1.12). Catalysed by phosphogluconate dehydratase: edd (ACQ1W9_14990).
4) 2-Dehydro-3-deoxy-6-phospho-D-gluconate <=> D-Glyceraldehyde 3-phosphate + Pyruvate. Reaction R05605.

[Further reactions]
  Acetyl-CoA <=> Malonyl-CoA. ATP + Acetyl-CoA + HCO3- <=> ADP + Orthophosphate + Malonyl-CoA (R00742, EC 6.4.1.2). Catalysed by acetyl-CoA carboxylase, biotin carboxylase subunit: accC (ACQ1W9_11020); acetyl-CoA carboxylase carboxyl transferase subunit beta: accD (ACQ1W9_08015).
  3-Hydroxypropionyl-CoA <=> Propenoyl-CoA. 3-Hydroxypropionyl-CoA <=> Propenoyl-CoA + H2O (R03045, EC 4.2.1.17). Catalysed by 3-hydroxyacyl-CoA dehydrogenase / enoyl-CoA hydratase / 3-hydroxybutyryl-CoA epimerase / enoyl-CoA isomerase: fadB (ACQ1W9_07615).
  Crotonoyl-CoA <=> (S)-3-Hydroxybutanoyl-CoA. (S)-3-Hydroxybutanoyl-CoA <=> Crotonoyl-CoA + H2O (R03026, EC 4.2.1.17). Catalysed by 3-hydroxyacyl-CoA dehydrogenase / enoyl-CoA hydratase / 3-hydroxybutyryl-CoA epimerase / enoyl-CoA isomerase: fadB.
  (S)-3-Hydroxybutanoyl-CoA <=> Acetoacetyl-CoA. (S)-3-Hydroxybutanoyl-CoA + NAD+ <=> Acetoacetyl-CoA + NADH + H+ (R01975, EC 1.1.1.35). Catalysed by 3-hydroxyacyl-CoA dehydrogenase / enoyl-CoA hydratase / 3-hydroxybutyryl-CoA epimerase / enoyl-CoA isomerase: fadB.
  Acetoacetyl-CoA <=> Acetyl-CoA. 2 Acetyl-CoA <=> CoA + Acetoacetyl-CoA (R00238, EC 2.3.1.16). Catalysed by acetyl-CoA acyltransferase: fadA (ACQ1W9_07620).
  Phosphoenolpyruvate <=> Oxaloacetate. Orthophosphate + Oxaloacetate <=> H2O + Phosphoenolpyruvate + CO2 (R00345, EC 4.1.1.31). Catalysed by phosphoenolpyruvate carboxylase: ppc (ACQ1W9_12160).
  Succinate <=> Succinyl-CoA. ATP + Succinate + CoA <=> ADP + Orthophosphate + Succinyl-CoA (R00405, EC 6.2.1.5). Catalysed by succinyl-CoA synthetase alpha subunit: sucD (ACQ1W9_13810); succinyl-CoA synthetase beta subunit: sucC (ACQ1W9_13815).
  Isocitrate <=> cis-Aconitate. Isocitrate <=> cis-Aconitate + H2O (R01900, EC 4.2.1.3). Catalysed by aconitate hydratase 2 / 2-methylisocitrate dehydratase: acnB (ACQ1W9_09235).
  cis-Aconitate <=> Citrate. Citrate <=> cis-Aconitate + H2O (R01325, EC 4.2.1.3). Catalysed by aconitate hydratase 2 / 2-methylisocitrate dehydratase: acnB.
  Oxaloacetate + Acetyl-CoA <=> Citrate. Citrate + CoA <=> Acetyl-CoA + H2O + Oxaloacetate (R00351, EC 2.3.3.5). Catalysed by 2-methylcitrate synthase: prpC (ACQ1W9_07490).
  2-Oxoglutarate <=> L-Glutamate. L-Glutamate + NADP+ + H2O <=> 2-Oxoglutarate + Ammonia + NADPH + H+ (R00248, EC 1.4.1.13). Catalysed by glutamate synthase (NADPH) large chain: gltB (ACQ1W9_17000); glutamate synthase (NADPH) small chain: ACQ1W9_16995.
  D-Glyceraldehyde 3-phosphate + Glycerone phosphate <=> D-Fructose 1,6-bisphosphate. D-Fructose 1,6-bisphosphate <=> Glycerone phosphate + D-Glyceraldehyde 3-phosphate (R01068, EC 4.1.2.13). Catalysed by fructose-bisphosphate aldolase, class II: fba (ACQ1W9_18520).
  D-Erythrose 4-phosphate + Glycerone phosphate <=> Sedoheptulose 1,7-bisphosphate. Sedoheptulose 1,7-bisphosphate <=> Glycerone phosphate + D-Erythrose 4-phosphate (R01829, EC 4.1.2.13). Catalysed by fructose-bisphosphate aldolase, class II: fba.
  D-Ribose 5-phosphate <=> D-Ribulose 5-phosphate (R01056, EC 5.3.1.6). Catalysed by ribose 5-phosphate isomerase A: rpiA (ACQ1W9_00090).
  L-2-Aminoadipate 6-semialdehyde <=> L-2-Aminoadipate (R13037). Catalysed by L-aminoadipate-semialdehyde dehydrogenase: amaB (ACQ1W9_10880).
  beta-D-Glucose 6-phosphate <=> D-Glucono-1,5-lactone 6-phosphate. beta-D-Glucose 6-phosphate + NAD+ <=> D-Glucono-1,5-lactone 6-phosphate + NADH + H+ (R10907, EC 1.1.1.363). Catalysed by glucose-6-phosphate 1-dehydrogenase: zwf.
  Phenylacetyl-CoA <=> 2-(1,2-Epoxy-1,2-dihydrophenyl)acetyl-CoA. Phenylacetyl-CoA + Oxygen + NADPH + H+ <=> 2-(1,2-Epoxy-1,2-dihydrophenyl)acetyl-CoA + H2O + NADP+ (R09838, EC 1.14.13.149). Catalysed by ring-1,2-phenylacetyl-CoA epoxidase subunit PaaA: paaA (ACQ1W9_07145); ring-1,2-phenylacetyl-CoA epoxidase subunit PaaB: paaB (ACQ1W9_07140).
  5-Carboxy-2-pentenoyl-CoA <=> (3S)-3-Hydroxyadipyl-CoA. 5-Carboxy-2-pentenoyl-CoA + H2O <=> (3S)-3-Hydroxyadipyl-CoA (R06942, EC 4.2.1.17). Catalysed by 3-hydroxyacyl-CoA dehydrogenase / enoyl-CoA hydratase / 3-hydroxybutyryl-CoA epimerase / enoyl-CoA isomerase: fadB.
  (3S)-3-Hydroxyadipyl-CoA <=> 3-Oxoadipyl-CoA. (3S)-3-Hydroxyadipyl-CoA + NAD+ <=> 3-Oxoadipyl-CoA + NADH + H+ (R06941, EC 1.1.1.35). Catalysed by 3-hydroxyacyl-CoA dehydrogenase / enoyl-CoA hydratase / 3-hydroxybutyryl-CoA epimerase / enoyl-CoA isomerase: fadB.
  3-Oxoadipyl-CoA <=> Succinyl-CoA. Succinyl-CoA + Acetyl-CoA <=> CoA + 3-Oxoadipyl-CoA (R00829, EC 2.3.1.16, 2.3.1.174). Catalysed by acetyl-CoA acyltransferase: fadA; 3-oxoadipyl-CoA thiolase: pcaF (ACQ1W9_02245).
  Benzoate <=> (1R,6S)-1,6-Dihydroxycyclohexa-2,4-diene-1-carboxylate. Benzoate + NADH + H+ + Oxygen <=> (1R,6S)-1,6-Dihydroxycyclohexa-2,4-diene-1-carboxylate + NAD+ (R05621, EC 1.14.12.10). Catalysed by benzoate/toluate 1,2-dioxygenase subunit beta: benB (ACQ1W9_02485).
  Toluate <=> cis-1,2-Dihydroxy-4-methylcyclohexa-3,5-diene-1-carboxylate. Toluate + Oxygen + NADH + H+ <=> cis-1,2-Dihydroxy-4-methylcyclohexa-3,5-diene-1-carboxylate + NAD+ (R05290, EC 1.14.12.-). Catalysed by benzoate/toluate 1,2-dioxygenase subunit beta: benB.
  o-Toluate <=> 1,2-Dihydroxy-6-methylcyclohexa-3,5-dienecarboxylate. o-Toluate + Oxygen + NADH + H+ <=> 1,2-Dihydroxy-6-methylcyclohexa-3,5-dienecarboxylate + NAD+ (R05428, EC 1.14.12.-). Catalysed by benzoate/toluate 1,2-dioxygenase subunit beta: benB.
  m-Methylbenzoate <=> 1,6-Dihydroxy-5-methylcyclohexa-2,4-dienecarboxylate. m-Methylbenzoate + NADH + Oxygen + H+ <=> 1,6-Dihydroxy-5-methylcyclohexa-2,4-dienecarboxylate + NAD+ (R05665, EC 1.14.12.-). Catalysed by benzoate/toluate 1,2-dioxygenase subunit beta: benB.
  10-Formyltetrahydrofolate <=> 5,10-Methenyltetrahydrofolate. 5,10-Methenyltetrahydrofolate + H2O <=> 10-Formyltetrahydrofolate + H+ (R01655, EC 3.5.4.9). Catalysed by methylenetetrahydrofolate dehydrogenase (NADP+) / methenyltetrahydrofolate cyclohydrolase: folD (ACQ1W9_09305).
  5,10-Methenyltetrahydrofolate <=> 5,10-Methylenetetrahydrofolate. 5,10-Methylenetetrahydrofolate + NADP+ <=> 5,10-Methenyltetrahydrofolate + NADPH (R01220, EC 1.5.1.5). Catalysed by methylenetetrahydrofolate dehydrogenase (NADP+) / methenyltetrahydrofolate cyclohydrolase: folD.
  4-Phospho-L-aspartate <=> L-Aspartate 4-semialdehyde. L-Aspartate 4-semialdehyde + Orthophosphate + NADP+ <=> 4-Phospho-L-aspartate + NADPH + H+ (R02291, EC 1.2.1.11). Catalysed by aspartate-semialdehyde dehydrogenase: asd (ACQ1W9_07985).
  L-2,4-Diaminobutanoate <=> N(gamma)-Acetyldiaminobutyrate. L-2,4-Diaminobutanoate + Acetyl-CoA <=> N(gamma)-Acetyldiaminobutyrate + CoA (R06978, EC 2.3.1.178). Catalysed by L-2,4-diaminobutyric acid acetyltransferase: ectA (ACQ1W9_09865).
  Sulfate <=> Adenylyl sulfate. ATP + Sulfate <=> Diphosphate + Adenylyl sulfate (R00529, EC 2.7.7.4). Catalysed by bifunctional enzyme CysN/CysC: cysN (ACQ1W9_10680); sulfate adenylyltransferase subunit 1: cysN (ACQ1W9_05665); sulfate adenylyltransferase subunit 2: cysD (ACQ1W9_05660), cysD (ACQ1W9_10690).
  Adenylyl sulfate <=> 3'-Phosphoadenylyl sulfate. ATP + Adenylyl sulfate <=> ADP + 3'-Phosphoadenylyl sulfate (R00509, EC 2.7.1.25). Catalysed by bifunctional enzyme CysN/CysC: cysN.
  Ectoine <=> N(alpha)-Acetyl-L-2,4-diaminobutyrate. Ectoine + H2O <=> N(alpha)-Acetyl-L-2,4-diaminobutyrate (R09800, EC 3.5.4.44). Catalysed by ectoine hydrolase: doeA (ACQ1W9_04900).
  3-(Methylthio)acryloyl-CoA <=> Methanethiol + Acetaldehyde. 3-(Methylthio)acryloyl-CoA + 2 H2O <=> Acetaldehyde + Methanethiol + CoA + CO2 (R10936, EC 4.2.1.155). Catalysed by (methylthio)acryloyl-CoA hydratase: ACQ1W9_02385.
  2-Methylcitrate <=> 2-Methyl-trans-aconitate. 2-Methylcitrate <=> 2-Methyl-trans-aconitate + H2O (R11263, EC 4.2.1.117). Catalysed by 2-methylcitrate dehydratase (2-methyl-trans-aconitate forming): acnD (ACQ1W9_07495).
  (Z)-But-2-ene-1,2,3-tricarboxylate <=> (2S,3R)-3-Hydroxybutane-1,2,3-tricarboxylate. (2S,3R)-3-Hydroxybutane-1,2,3-tricarboxylate <=> (Z)-But-2-ene-1,2,3-tricarboxylate + H2O (R04425, EC 4.2.1.99). Catalysed by aconitate hydratase 2 / 2-methylisocitrate dehydratase: acnB.
  Acetaldehyde <=> Acetate. Acetaldehyde + NADP+ + H2O <=> Acetate + NADPH + H+ (R00711, EC 1.2.1.-). Catalysed by aldehyde dehydrogenase: exaC (ACQ1W9_04755).
  Pyruvate <=> Phosphoenolpyruvate. ATP + Pyruvate <=> ADP + Phosphoenolpyruvate (R00200, EC 2.7.1.40). Catalysed by pyruvate kinase: pyk (ACQ1W9_00445), pyk (ACQ1W9_11275).
  Pyruvate <=> Acetyl-CoA. Pyruvate + CoA + NAD+ <=> Acetyl-CoA + CO2 + NADH + H+ (R00209, EC 1.2.1.104). Catalysed by pyruvate dehydrogenase E1 component: aceE (ACQ1W9_16040).
  L-Glutamate <=> L-Glutamine. 2 L-Glutamate + NADP+ <=> L-Glutamine + 2-Oxoglutarate + NADPH + H+ (R00114, EC 1.4.1.13). Catalysed by glutamate synthase (NADPH) large chain: gltB; glutamate synthase (NADPH) small chain: ACQ1W9_16995.
  2-Oxoglutarate <=> Succinyl-CoA. 2-Oxoglutarate + CoA + NAD+ <=> Succinyl-CoA + CO2 + NADH + H+ (R08549, EC 1.2.1.105). Catalysed by 2-oxoglutarate dehydrogenase E2 component (dihydrolipoamide succinyltransferase): odhB (ACQ1W9_13825).
  L-Glutamate <=> L-Glutamyl-tRNA(Glu). tRNA(Glu) + L-Glutamate + ATP <=> L-Glutamyl-tRNA(Glu) + Diphosphate + AMP (R05578, EC 6.1.1.17). Catalysed by glutamyl-tRNA synthetase: gltX (ACQ1W9_13875).
  L-Glutamyl-tRNA(Glu) <=> (S)-4-Amino-5-oxopentanoate. L-Glutamyl-tRNA(Glu) + NADPH + H+ <=> (S)-4-Amino-5-oxopentanoate + tRNA(Glu) + NADP+ (R04109, EC 1.2.1.70). Catalysed by glutamyl-tRNA reductase: hemA (ACQ1W9_06490).
  5-Aminolevulinate <=> Porphobilinogen. 2 5-Aminolevulinate <=> Porphobilinogen + 2 H2O (R00036, EC 4.2.1.24). Catalysed by porphobilinogen synthase: hemB (ACQ1W9_17130).
  Porphobilinogen <=> Hydroxymethylbilane. 4 Porphobilinogen + H2O <=> Hydroxymethylbilane + 4 Ammonia (R00084, EC 2.5.1.61). Catalysed by hydroxymethylbilane synthase: hemC (ACQ1W9_00980).
  Glutaconyl-1-CoA <=> Crotonoyl-CoA. Glutaconyl-1-CoA <=> Crotonoyl-CoA + CO2 (R03028, EC 1.3.8.6, 7.2.4.5). Catalysed by carboxybiotin decarboxylase: ACQ1W9_16905.
  Toluate <=> cis-1,2-Dihydroxy-4-methylcyclohexa-3,5-diene-1-carboxylate. Toluate + Oxygen + NADPH + H+ <=> cis-1,2-Dihydroxy-4-methylcyclohexa-3,5-diene-1-carboxylate + NADP+ (R05291, EC 1.14.12.-). Catalysed by benzoate/toluate 1,2-dioxygenase subunit beta: benB.
  Homogentisate <=> 4-Maleylacetoacetate. Homogentisate + Oxygen <=> 4-Maleylacetoacetate (R02519, EC 1.13.11.5). Catalysed by homogentisate 1,2-dioxygenase: hmgA (ACQ1W9_00315).
  4-Maleylacetoacetate <=> 4-Fumarylacetoacetate (R03181, EC 5.2.1.2). Catalysed by maleylacetoacetate isomerase: maiA (ACQ1W9_00305).
  3,4-Dihydroxybenzoate <=> 3-Carboxy-cis,cis-muconate. 3,4-Dihydroxybenzoate + Oxygen <=> 3-Carboxy-cis,cis-muconate (R01631, EC 1.13.11.3). Catalysed by protocatechuate 3,4-dioxygenase, alpha subunit: pcaG (ACQ1W9_02270); protocatechuate 3,4-dioxygenase, beta subunit: pcaH (ACQ1W9_02265).
  4-Hydroxybenzoate <=> 3,4-Dihydroxybenzoate. 4-Hydroxybenzoate + Oxygen + NADPH + H+ <=> 3,4-Dihydroxybenzoate + NADP+ + H2O (R01298, EC 1.14.13.2). Catalysed by p-hydroxybenzoate 3-monooxygenase: pobA (ACQ1W9_02305), pobA (ACQ1W9_02455).
  Benzoate <=> (1R,6S)-1,6-Dihydroxycyclohexa-2,4-diene-1-carboxylate. Benzoate + NADPH + H+ + Oxygen <=> (1R,6S)-1,6-Dihydroxycyclohexa-2,4-diene-1-carboxylate + NADP+ (R05622, EC 1.14.12.10). Catalysed by benzoate/toluate 1,2-dioxygenase subunit beta: benB.
  Formaldehyde <=> Formate. Formaldehyde + NAD+ + H2O <=> Formate + NADH + H+ (R00604, EC 1.2.1.46). Catalysed by glutathione-independent formaldehyde dehydrogenase: fdhA (ACQ1W9_15375).
  5-Hydroxyectoine <=> (2S,3S)-2-Acetamido-3-hydroxy-4-aminobutyrate. 5-Hydroxyectoine + H2O <=> (2S,3S)-2-Acetamido-3-hydroxy-4-aminobutyrate (R13638, EC 3.5.4.44). Catalysed by ectoine hydrolase: doeA.
  3-Hydroxypimeloyl-CoA <=> 3-Oxopimeloyl-CoA. 3-Hydroxypimeloyl-CoA + NAD+ <=> 3-Oxopimeloyl-CoA + NADH + H+ (R05305, EC 1.1.1.35). Catalysed by 3-hydroxyacyl-CoA dehydrogenase / enoyl-CoA hydratase / 3-hydroxybutyryl-CoA epimerase / enoyl-CoA isomerase: fadB.
  3-Oxopimeloyl-CoA <=> Glutaryl-CoA. 3-Oxopimeloyl-CoA + CoA <=> Glutaryl-CoA + Acetyl-CoA (R05586, EC 2.3.1.16). Catalysed by acetyl-CoA acyltransferase: fadA.
  (S)-Allantoin <=> Allantoate. (S)-Allantoin + H2O <=> Allantoate (R02425, EC 3.5.2.5). Catalysed by allantoinase: puuE (ACQ1W9_00410).
  Urea <=> HCO3- + Ammonia. Urea + 2 H2O <=> HCO3- + 2 Ammonia (R13420, EC 3.5.1.5). Catalysed by urease subunit alpha: ureC (ACQ1W9_08240).
  O-Phospho-L-serine <=> L-Serine. O-Phospho-L-serine + H2O <=> L-Serine + Orthophosphate (R00582, EC 3.1.3.3). Catalysed by phosphoserine phosphatase: serB (ACQ1W9_05710).
  D-Fructose 1-phosphate <=> Glycerone phosphate. D-Fructose 1-phosphate <=> Glycerone phosphate + D-Glyceraldehyde (R02568, EC 4.1.2.13). Catalysed by fructose-bisphosphate aldolase, class II: fba.
  beta-D-Glucose <=> beta-D-Glucose 6-phosphate. ATP + beta-D-Glucose <=> ADP + beta-D-Glucose 6-phosphate (R01600, EC 2.7.1.2). Catalysed by glucokinase: glk (ACQ1W9_14995).
  alpha-D-Glucose <=> alpha-D-Glucose 6-phosphate. ATP + alpha-D-Glucose <=> ADP + alpha-D-Glucose 6-phosphate (R01786, EC 2.7.1.2). Catalysed by glucokinase: glk.
  Butanoyl-CoA <=> Crotonoyl-CoA. Butanoyl-CoA + NAD+ <=> Crotonoyl-CoA + NADH + H+ (R01171, EC 1.3.1.44). Catalysed by enoyl-[acyl-carrier protein] reductase / trans-2-enoyl-CoA reductase (NAD+): fabV (ACQ1W9_03555).
  L-Homoserine <=> O-Succinyl-L-homoserine. Succinyl-CoA + L-Homoserine <=> CoA + O-Succinyl-L-homoserine (R01777, EC 2.3.1.46). Catalysed by homoserine O-acetyltransferase/O-succinyltransferase: metX (ACQ1W9_17775).
  N-Succinyl-LL-2,6-diaminoheptanedioate <=> LL-2,6-Diaminoheptanedioate. N-Succinyl-LL-2,6-diaminoheptanedioate + H2O <=> Succinate + LL-2,6-Diaminoheptanedioate (R02734, EC 3.5.1.18). Catalysed by succinyl-diaminopimelate desuccinylase: dapE (ACQ1W9_17300).
  LL-2,6-Diaminoheptanedioate <=> meso-2,6-Diaminoheptanedioate (R02735, EC 5.1.1.7). Catalysed by diaminopimelate epimerase: dapF (ACQ1W9_00960).
  7-Methyl-3-oxo-6-octenoyl-CoA <=> 5-Methylhex-4-enoyl-CoA + Acetyl-CoA. 7-Methyl-3-oxo-6-octenoyl-CoA + CoA <=> 5-Methylhex-4-enoyl-CoA + Acetyl-CoA (R08091, EC 2.3.1.16). Catalysed by acetyl-CoA acyltransferase: fadA.
  (2E)-5-Methylhexa-2,4-dienoyl-CoA <=> 3-Hydroxy-5-methylhex-4-enoyl-CoA. (2E)-5-Methylhexa-2,4-dienoyl-CoA + H2O <=> 3-Hydroxy-5-methylhex-4-enoyl-CoA (R08093, EC 4.2.1.17). Catalysed by 3-hydroxyacyl-CoA dehydrogenase / enoyl-CoA hydratase / 3-hydroxybutyryl-CoA epimerase / enoyl-CoA isomerase: fadB.
  3-Hydroxy-5-methylhex-4-enoyl-CoA <=> 5-Methyl-3-oxo-4-hexenoyl-CoA. 3-Hydroxy-5-methylhex-4-enoyl-CoA + NAD+ <=> 5-Methyl-3-oxo-4-hexenoyl-CoA + NADH + H+ (R08094, EC 1.1.1.35). Catalysed by 3-hydroxyacyl-CoA dehydrogenase / enoyl-CoA hydratase / 3-hydroxybutyryl-CoA epimerase / enoyl-CoA isomerase: fadB.
  5-Methyl-3-oxo-4-hexenoyl-CoA <=> 3-Methylcrotonyl-CoA. 5-Methyl-3-oxo-4-hexenoyl-CoA + CoA <=> 3-Methylcrotonyl-CoA + Acetyl-CoA (R08095, EC 2.3.1.16). Catalysed by acetyl-CoA acyltransferase: fadA.
  O-Phospho-L-serine <=> 3-Phosphonooxypyruvate. O-Phospho-L-serine + 2-Oxoglutarate <=> 3-Phosphonooxypyruvate + L-Glutamate (R04173, EC 2.6.1.52). Catalysed by phosphoserine aminotransferase: serC (ACQ1W9_11445).
  2,3,4,5-Tetrahydrodipicolinate <=> (2S,4S)-4-Hydroxy-2,3,4,5-tetrahydrodipicolinate. 2,3,4,5-Tetrahydrodipicolinate + NAD+ + H2O <=> (2S,4S)-4-Hydroxy-2,3,4,5-tetrahydrodipicolinate + NADH + H+ (R04198, EC 1.17.1.8). Catalysed by 4-hydroxy-tetrahydrodipicolinate reductase: dapB (ACQ1W9_01395).
  2,3,4,5-Tetrahydrodipicolinate <=> (2S,4S)-4-Hydroxy-2,3,4,5-tetrahydrodipicolinate. 2,3,4,5-Tetrahydrodipicolinate + NADP+ + H2O <=> (2S,4S)-4-Hydroxy-2,3,4,5-tetrahydrodipicolinate + NADPH + H+ (R04199, EC 1.17.1.8). Catalysed by 4-hydroxy-tetrahydrodipicolinate reductase: dapB.
  2,3,4,5-Tetrahydrodipicolinate <=> N-Succinyl-2-L-amino-6-oxoheptanedioate. Succinyl-CoA + 2,3,4,5-Tetrahydrodipicolinate + H2O <=> CoA + N-Succinyl-2-L-amino-6-oxoheptanedioate (R04365, EC 2.3.1.117). Catalysed by 2,3,4,5-tetrahydropyridine-2,6-dicarboxylate N-succinyltransferase: dapD (ACQ1W9_17295).
  Benzoylacetyl-CoA <=> Benzoyl-CoA. Benzoylacetyl-CoA + CoA <=> Benzoyl-CoA + Acetyl-CoA (R05506, EC 2.3.1.16). Catalysed by acetyl-CoA acyltransferase: fadA.
  Lactoyl-CoA <=> (S)-Lactate. Lactoyl-CoA + Acetate <=> (S)-Lactate + Acetyl-CoA (R05508, EC 2.8.3.1). Catalysed by propionate CoA-transferase: ACQ1W9_02350.
  2-Fluorobenzoate <=> 2-Fluorocyclohexadiene-cis,cis-1,2-diol-1-carboxylate. 2-Fluorobenzoate + NADH + H+ + Oxygen <=> 2-Fluorocyclohexadiene-cis,cis-1,2-diol-1-carboxylate + NAD+ (R08100, EC 1.14.12.10). Catalysed by benzoate/toluate 1,2-dioxygenase subunit beta: benB.
  2-Fluorobenzoate <=> 6-Fluorocyclohexadiene-cis,cis-1,2-diol-1-carboxylate. 2-Fluorobenzoate + NADH + H+ + Oxygen <=> 6-Fluorocyclohexadiene-cis,cis-1,2-diol-1-carboxylate + NAD+ (R08101, EC 1.14.12.10). Catalysed by benzoate/toluate 1,2-dioxygenase subunit beta: benB.
  3-Fluorobenzoate <=> 3-Fluorocyclohexadiene-cis,cis-1,2-diol-1-carboxylate. 3-Fluorobenzoate + NADH + Oxygen + H+ <=> 3-Fluorocyclohexadiene-cis,cis-1,2-diol-1-carboxylate + NAD+ (R08108, EC 1.14.12.10). Catalysed by benzoate/toluate 1,2-dioxygenase subunit beta: benB.
  3-Fluorobenzoate <=> 5-Fluorocyclohexadiene-cis,cis-1,2-diol-1-carboxylate. 3-Fluorobenzoate + NADH + H+ + Oxygen <=> 5-Fluorocyclohexadiene-cis,cis-1,2-diol-1-carboxylate + NAD+ (R08109, EC 1.14.12.10). Catalysed by benzoate/toluate 1,2-dioxygenase subunit beta: benB.
  4-Fluorobenzoate <=> 4-Fluorocyclohexadiene-cis,cis-1,2-diol-1-carboxylate. 4-Fluorobenzoate + NADH + H+ + Oxygen <=> 4-Fluorocyclohexadiene-cis,cis-1,2-diol-1-carboxylate + NAD+ (R08110, EC 1.14.12.10). Catalysed by benzoate/toluate 1,2-dioxygenase subunit beta: benB.
  3,24-Dioxocholest-4-en-26-oyl-CoA <=> 3-Oxochol-4-en-24-oyl-CoA. 3,24-Dioxocholest-4-en-26-oyl-CoA + CoA <=> 3-Oxochol-4-en-24-oyl-CoA + Propanoyl-CoA (R13467, EC 2.3.1.16). Catalysed by acetyl-CoA acyltransferase: fadA.
  3,22-Dioxochol-4-en-24-oyl-CoA <=> 3-Oxopregnene-20-carboxyl-CoA. 3,22-Dioxochol-4-en-24-oyl-CoA + CoA <=> 3-Oxopregnene-20-carboxyl-CoA + Acetyl-CoA (R13471, EC 2.3.1.16). Catalysed by acetyl-CoA acyltransferase: fadA.
  3-[(3aS,4S,5R,7aS)-5-Hydroxy-7a-methyl-1-oxooctahydro-1H-inden-4-yl]-3-oxopropanoyl-CoA <=> (3aS,4S,5R,7aS)-5-Hydroxy-7a-methyl-1-oxooctahydro-1H-indene-4-carboxyl-CoA + Acetyl-CoA. 3-[(3aS,4S,5R,7aS)-5-Hydroxy-7a-methyl-1-oxooctahydro-1H-inden-4-yl]-3-oxopropanoyl-CoA + CoA <=> (3aS,4S,5R,7aS)-5-Hydroxy-7a-methyl-1-oxooctahydro-1H-indene-4-carboxyl-CoA + Acetyl-CoA (R13479, EC 2.3.1.16). Catalysed by acetyl-CoA acyltransferase: fadA.
  9-Carboxy-6-methyl-3,7-dioxononanoyl-CoA <=> 7-Carboxy-4-methyl-5-oxoheptanoyl-CoA. 9-Carboxy-6-methyl-3,7-dioxononanoyl-CoA + CoA <=> 7-Carboxy-4-methyl-5-oxoheptanoyl-CoA + Acetyl-CoA (R13483, EC 2.3.1.16). Catalysed by acetyl-CoA acyltransferase: fadA.

[Other genes on the map]
  prpB (ACQ1W9_07485): methylisocitrate lyase [K03417; EC 4.1.3.30]

[Modules complete in this genome]
  Pentose phosphate pathway, non-oxidative phase, fructose-6P => ribose-5P (M00007)
